868_or_mb1_mdr_rdr_dp_mb2_lib_bz_fix (JorgeAEP/JorgeEspejel_MasterThesis): Central Metabolism
Organism: an organism or community that the file does not name
4 reactions and 9 genes.
The model file names no subsystems; reactions are grouped by the subsystem or pathway that their identifiers have in BiGG, VMH, KEGG or MetaCyc, so a group may be only a fragment of its pathway.

reaction | equation | compartment | EC | gene rule | PMID
13PPDH: 1,3-propanediol dehydrogenase | 3-Hydroxypropanal + H+ + Nicotinamide adenine dinucleotide - reduced ⇌ 1,3-Propanediol + Nicotinamide adenine dinucleotide | cytosol | 1.1.1.202 | NCJNGA_03172 | -
IBTMr: Isobutyryl-CoA mutase | Butanoyl-CoA ⇌ Isobutyryl-CoA | cytosol | 5.4.99.13 | NCJNGA_05161 | -
INS2D: Inositol 2-dehydrogenase | Myo-Inositol + Nicotinamide adenine dinucleotide → 2-Inosose + H+ + Nicotinamide adenine dinucleotide - reduced | cytosol | 1.1.1.18 | NCJNGA_01457 or NCJNGA_01866 | -
OCOAT1: 3-oxoacid CoA-transferase (Succinyl-CoA: acetoacetate) | Acetoacetate + Succinyl-CoA ⇌ Acetoacetyl-CoA + Succinate | cytosol | 2.8.3.5 | NCJNGA_01021 or NCJNGA_02481 or (NCJNGA_02481 and NCJNGA_02482) or (NCJNGA_02754 and NCJNGA_02755) | -

Genes: NCJNGA_03172, NCJNGA_05161, NCJNGA_01457, NCJNGA_01866, NCJNGA_01021, NCJNGA_02481, NCJNGA_02482, NCJNGA_02754, NCJNGA_02755